Biosynthesis of secondary metabolites - Mumia sp. ZJ1417 (part 3 of 3)
KEGG pathway muz01110
Organism: Mumia sp. ZJ1417 (Prokaryotes > Bacteria > Actinomycetota > Mumia)
Genes are placed on KEGG's reference pathway by orthology. The organism may not use every step.

Further reactions
- D-Fructose 6-phosphate <=> D-Fructose 1,6-bisphosphate. ATP + D-Fructose 6-phosphate <=> ADP + D-Fructose 1,6-bisphosphate (R00756, EC 2.7.1.11). Catalysed by 6-phosphofructokinase 1: H4N58_18725; ATP-dependent phosphofructokinase / diphosphate-dependent phosphofructokinase: H4N58_07725.
- D-Fructose 1,6-bisphosphate <=> Glycerone phosphate + D-Glyceraldehyde 3-phosphate (R01068, EC 4.1.2.13). Catalysed by fructose-bisphosphate aldolase, class II: fbaA (H4N58_18190).
- D-Glyceraldehyde 3-phosphate <=> Glycerone phosphate (R01015, EC 5.3.1.1). Catalysed by triosephosphate isomerase (TIM): H4N58_10980.
- D-Glyceraldehyde 3-phosphate <=> 3-Phospho-D-glyceroyl phosphate. D-Glyceraldehyde 3-phosphate + Orthophosphate + NAD+ <=> 3-Phospho-D-glyceroyl phosphate + NADH + H+ (R01061, EC 1.2.1.12). Catalysed by glyceraldehyde 3-phosphate dehydrogenase (phosphorylating): gap (H4N58_10990).
- D-Glyceraldehyde 3-phosphate + D-Fructose 6-phosphate <=> D-Erythrose 4-phosphate + D-Xylulose 5-phosphate. D-Fructose 6-phosphate + D-Glyceraldehyde 3-phosphate <=> D-Erythrose 4-phosphate + D-Xylulose 5-phosphate (R01067, EC 2.2.1.1). Catalysed by transketolase: H4N58_00550, H4N58_10940.
- D-Glyceraldehyde 3-phosphate + Sedoheptulose 7-phosphate <=> D-Xylulose 5-phosphate + D-Ribose 5-phosphate. Sedoheptulose 7-phosphate + D-Glyceraldehyde 3-phosphate <=> D-Ribose 5-phosphate + D-Xylulose 5-phosphate (R01641, EC 2.2.1.1). Catalysed by transketolase: H4N58_00550, H4N58_10940.
- D-Ribose 5-phosphate <=> 5-Phospho-alpha-D-ribose 1-diphosphate. ATP + D-Ribose 5-phosphate <=> AMP + 5-Phospho-alpha-D-ribose 1-diphosphate (R01049, EC 2.7.6.1). Catalysed by ribose-phosphate pyrophosphokinase: H4N58_04100.
- D-Ribose 5-phosphate <=> D-Ribulose 5-phosphate (R01056, EC 5.3.1.6). Catalysed by ribose 5-phosphate isomerase B: H4N58_06175.
- D-Glyceraldehyde 3-phosphate + Sedoheptulose 7-phosphate <=> D-Erythrose 4-phosphate + D-Fructose 6-phosphate. Sedoheptulose 7-phosphate + D-Glyceraldehyde 3-phosphate <=> D-Erythrose 4-phosphate + D-Fructose 6-phosphate (R08575, EC 2.2.1.2). Catalysed by transaldolase: tal (H4N58_10945).
- D-Fructose 6-phosphate <=> D-Fructose 1,6-bisphosphate. D-Fructose 1,6-bisphosphate + H2O <=> D-Fructose 6-phosphate + Orthophosphate (R00762, EC 3.1.3.11). Catalysed by fructose-1,6-bisphosphatase II: glpX (H4N58_04600).
- D-Fructose 6-phosphate <=> D-Fructose 1,6-bisphosphate. Diphosphate + D-Fructose 6-phosphate <=> Orthophosphate + D-Fructose 1,6-bisphosphate (R00764, EC 2.7.1.90). Catalysed by ATP-dependent phosphofructokinase / diphosphate-dependent phosphofructokinase: H4N58_07725.
- 2-Oxoadipate <=> Glutaryl-CoA. 2-Oxoadipate + CoA + NAD+ <=> Glutaryl-CoA + CO2 + NADH + H+ (R01933, EC 1.2.1.-). Catalysed by dihydrolipoyl dehydrogenase: lpdA.
- Glutaryl-CoA <=> Crotonoyl-CoA. Glutaryl-CoA + Electron-transferring flavoprotein <=> Crotonoyl-CoA + Reduced electron-transferring flavoprotein + CO2 (R02488, EC 1.3.8.6). Catalysed by glutaryl-CoA dehydrogenase: H4N58_09880.
- Cephalosporin C <=> (7R)-7-(5-Carboxy-5-oxopentanoyl)aminocephalosporinate. Cephalosporin C + H2O + Oxygen <=> (7R)-7-(5-Carboxy-5-oxopentanoyl)aminocephalosporinate + Ammonia + Hydrogen peroxide (R07400, EC 1.4.3.3). Catalysed by D-amino-acid oxidase: H4N58_05990.
- Indole <=> L-Tryptophan. L-Serine + Indole <=> L-Tryptophan + H2O (R00674, EC 4.2.1.20). Catalysed by tryptophan synthase alpha chain: H4N58_08060; tryptophan synthase beta chain: trpB; tryptophan synthase beta chain: H4N58_06440.
- L-Arginine <=> L-Citrulline. L-Arginine + H2O <=> L-Citrulline + Ammonia (R00552, EC 3.5.3.6). Catalysed by arginine deiminase: H4N58_01035, H4N58_12190.
- L-Arginine <=> Agmatine. L-Arginine <=> Agmatine + CO2 (R00566, EC 4.1.1.19). Catalysed by arginine decarboxylase: H4N58_02290.
- Propanoyl-CoA <=> (S)-Methylmalonyl-CoA. ATP + Propanoyl-CoA + HCO3- <=> ADP + Orthophosphate + (S)-Methylmalonyl-CoA (R01859, EC 6.4.1.3). Catalysed by acetyl-CoA/propionyl-CoA/long-chain acyl-CoA carboxylase, biotin carboxylase, biotin carboxyl carrier protein: H4N58_00430, H4N58_15700; propionyl-CoA/long-chain acyl-CoA carboxylase carboxyl transferase subunit: H4N58_15640; acyl-CoA carboxylase epsilon subunit: H4N58_15645.
- Prephenate <=> 3-(4-Hydroxyphenyl)pyruvate. Prephenate + NAD+ <=> 3-(4-Hydroxyphenyl)pyruvate + CO2 + NADH + H+ (R01728, EC 1.3.1.12). Catalysed by prephenate dehydrogenase: H4N58_09470.
- Isocitrate <=> Oxalosuccinate. Isocitrate + NADP+ <=> Oxalosuccinate + NADPH + H+ (R01899, EC 1.1.1.42). Catalysed by isocitrate dehydrogenase: H4N58_12615.
- Oxalosuccinate <=> 2-Oxoglutarate. Oxalosuccinate <=> 2-Oxoglutarate + CO2 (R00268, EC 1.1.1.42). Catalysed by isocitrate dehydrogenase: H4N58_12615.
- (S)-Malate <=> Fumarate. (S)-Malate <=> Fumarate + H2O (R01082, EC 4.2.1.2). Catalysed by fumarate hydratase, class II: H4N58_04580.
- D-Glucose 1-phosphate <=> alpha-D-Glucose 6-phosphate (R00959, EC 5.4.2.2). Catalysed by phosphoglucomutase: H4N58_17750.
- alpha-D-Glucose 6-phosphate <=> beta-D-Glucose 6-phosphate (R02739, EC 5.3.1.9). Catalysed by glucose-6-phosphate isomerase: H4N58_10950.
- beta-D-Glucose 6-phosphate <=> D-Glucono-1,5-lactone 6-phosphate. beta-D-Glucose 6-phosphate + NADP+ <=> D-Glucono-1,5-lactone 6-phosphate + NADPH + H+ (R02736, EC 1.1.1.363, 1.1.1.49). Catalysed by glucose-6-phosphate 1-dehydrogenase: H4N58_10955, zwf (H4N58_16095).
- D-Glucono-1,5-lactone 6-phosphate <=> 6-Phospho-D-gluconate. D-Glucono-1,5-lactone 6-phosphate + H2O <=> 6-Phospho-D-gluconate (R02035, EC 3.1.1.31). Catalysed by 6-phosphogluconolactonase: pgl (H4N58_10965); 6-phosphogluconolactonase: H4N58_05520.
- 6-Phospho-D-gluconate <=> D-Ribulose 5-phosphate. 6-Phospho-D-gluconate + NADP+ <=> D-Ribulose 5-phosphate + CO2 + NADPH + H+ (R01528, EC 1.1.1.44). Catalysed by 6-phosphogluconate dehydrogenase: gnd (H4N58_00015), gndA (H4N58_05680).
- 6-Phospho-D-gluconate <=> D-Ribulose 5-phosphate. 6-Phospho-D-gluconate + NAD+ <=> D-Ribulose 5-phosphate + CO2 + NADH + H+ (R10221, EC 1.1.1.343). Catalysed by 6-phosphogluconate dehydrogenase: gnd, gndA.
- beta-D-Glucose 6-phosphate <=> D-Glucono-1,5-lactone 6-phosphate. beta-D-Glucose 6-phosphate + NAD+ <=> D-Glucono-1,5-lactone 6-phosphate + NADH + H+ (R10907, EC 1.1.1.363). Catalysed by glucose-6-phosphate 1-dehydrogenase: H4N58_10955, zwf.
- alpha-D-Glucose 6-phosphate <=> beta-D-Fructose 6-phosphate (R02740, EC 5.3.1.9). Catalysed by glucose-6-phosphate isomerase: H4N58_10950.
- alpha-D-Glucose 6-phosphate <=> D-Fructose 6-phosphate (R13199, EC 5.3.1.9). Catalysed by glucose-6-phosphate isomerase: H4N58_10950.
- D-Glucose 1-phosphate <=> D-Glucose 6-phosphate (R08639, EC 5.4.2.2). Catalysed by phosphoglucomutase: H4N58_17750.
- D-Glucose 6-phosphate <=> D-Glucose. ATP + D-Glucose <=> ADP + D-Glucose 6-phosphate (R00299, EC 2.7.1.2). Catalysed by glucokinase: H4N58_07625, H4N58_07630, H4N58_13025.
- D-Gluconic acid <=> 6-Phospho-D-gluconate. ATP + D-Gluconic acid <=> ADP + 6-Phospho-D-gluconate (R01737, EC 2.7.1.12). Catalysed by gluconokinase: H4N58_12710.
- D-Glucose 6-phosphate <=> D-Fructose 6-phosphate (R00771, EC 5.3.1.9). Catalysed by glucose-6-phosphate isomerase: H4N58_10950.
- D-Glucose 6-phosphate <=> 1D-myo-Inositol 3-phosphate (R07324, EC 5.5.1.4). Catalysed by myo-inositol-1-phosphate synthase: H4N58_20185.
- 1D-myo-Inositol 3-phosphate <=> myo-Inositol. 1D-myo-Inositol 3-phosphate + H2O <=> myo-Inositol + Orthophosphate (R01187, EC 3.1.3.25). Catalysed by myo-inositol-1(or 4)-monophosphatase: H4N58_11245.
- myo-Inositol <=> 2,4,6/3,5-Pentahydroxycyclohexanone. myo-Inositol + NAD+ <=> 2,4,6/3,5-Pentahydroxycyclohexanone + NADH + H+ (R01183, EC 1.1.1.18). Catalysed by myo-inositol 2-dehydrogenase / D-chiro-inositol 1-dehydrogenase: H4N58_07685, H4N58_07690.
- Starch <=> Maltose + Dextrin. Starch <=> Dextrin + Maltose (R02112, EC 3.2.1.1). Catalysed by maltose alpha-D-glucosyltransferase / alpha-amylase: treS (H4N58_13505).
- Maltodextrin <=> Maltose. Maltodextrin + H2O <=> Maltose (R11262, EC 3.2.1.1). Catalysed by maltose alpha-D-glucosyltransferase / alpha-amylase: treS.
- O-Succinyl-L-homoserine <=> Succinate + L-Cystathionine. O-Succinyl-L-homoserine + L-Cysteine <=> L-Cystathionine + Succinate (R03260, EC 2.5.1.48). Catalysed by cystathionine gamma-synthase: H4N58_04440, H4N58_06970.
- Succinate <=> Succinyl-CoA. ATP + Succinate + CoA <=> ADP + Orthophosphate + Succinyl-CoA (R00405, EC 6.2.1.5). Catalysed by succinyl-CoA synthetase alpha subunit: sucD (H4N58_16050); succinyl-CoA synthetase beta subunit: sucC (H4N58_16055).
- Succinate <=> Fumarate. Quinone + Succinate <=> Hydroquinone + Fumarate (R02164, EC 1.3.5.1). Catalysed by succinate dehydrogenase flavoprotein subunit: H4N58_15905; succinate dehydrogenase iron-sulfur subunit: H4N58_15900; succinate dehydrogenase cytochrome b subunit: H4N58_15910.
- L-Threonine <=> Glycine. L-Threonine <=> Glycine + Acetaldehyde (R00751, EC 4.1.2.48). Catalysed by threonine aldolase: H4N58_11940.
- L-Threonine <=> 2-Oxobutanoate. L-Threonine <=> 2-Oxobutanoate + Ammonia (R00996, EC 4.3.1.19). Catalysed by threonine dehydratase: H4N58_04455, H4N58_09925, H4N58_15920, H4N58_17290, ilvA.
- Penicillin <=> 6-Aminopenicillanate. Penicillin + H2O <=> Carboxylate + 6-Aminopenicillanate (R02170, EC 3.5.1.11). Catalysed by penicillin G amidase: H4N58_03910, H4N58_09705.
- Penicillin <=> Penicilloic acid. Penicillin + H2O <=> Penicilloic acid (R06363, EC 3.5.2.6). Catalysed by beta-lactamase class A: H4N58_04305, H4N58_11950.
- Fe-coproporphyrin III <=> Coproporphyrin III. Fe-coproporphyrin III + 2 H+ <=> Coproporphyrin III + Fe2+ (R11329, EC 4.99.1.9). Catalysed by protoporphyrin/coproporphyrin ferrochelatase: H4N58_11250.
- Aminofructose 6-phosphate <=> Iminoerythrose 4-phosphate. Aminofructose 6-phosphate + D-Ribose 5-phosphate <=> Iminoerythrose 4-phosphate + Sedoheptulose 7-phosphate (R06590, EC 2.2.1.1). Catalysed by transketolase: H4N58_00550, H4N58_10940.
- Cadaverine <=> 5-Aminopentanal. Cadaverine + H2O + Oxygen <=> 5-Aminopentanal + Ammonia + Hydrogen peroxide (R06740, EC 1.4.3.21). Catalysed by primary-amine oxidase: H4N58_05375.
- AMP <=> ADP. ATP + AMP <=> 2 ADP (R00127, EC 2.7.4.3). Catalysed by adenylate kinase: H4N58_16475.
- IMP <=> 1-(5'-Phosphoribosyl)-5-formamido-4-imidazolecarboxamide. IMP + H2O <=> 1-(5'-Phosphoribosyl)-5-formamido-4-imidazolecarboxamide (R01127, EC 3.5.4.10). Catalysed by phosphoribosylaminoimidazolecarboxamide formyltransferase / IMP cyclohydrolase: purH (H4N58_16035).
- IMP <=> Xanthosine 5'-phosphate. IMP + NAD+ + H2O <=> Xanthosine 5'-phosphate + NADH + H+ (R01130, EC 1.1.1.205). Catalysed by IMP dehydrogenase: H4N58_16245, guaB (H4N58_16250).
- Xanthosine 5'-phosphate <=> Xanthine. Xanthosine 5'-phosphate + Diphosphate <=> Xanthine + 5-Phospho-alpha-D-ribose 1-diphosphate (R02142, EC 2.4.2.8). Catalysed by hypoxanthine phosphoribosyltransferase: hpt (H4N58_17715).
- Xanthosine 5'-phosphate <=> Xanthosine. Xanthosine 5'-phosphate + H2O <=> Xanthosine + Orthophosphate (R02719, EC 3.1.3.5). Catalysed by 5'-nucleotidase: H4N58_00310, H4N58_00315; 5'-nucleotidase: H4N58_03865.
- Xanthosine <=> Xanthine. Xanthosine + Orthophosphate <=> Xanthine + alpha-D-Ribose 1-phosphate (R02297, EC 2.4.2.1). Catalysed by purine-nucleoside phosphorylase: H4N58_00345, H4N58_15780.
- L-Asparagine <=> L-Aspartate. L-Asparagine + H2O <=> L-Aspartate + Ammonia (R00485, EC 3.5.1.1). Catalysed by L-asparaginase: H4N58_09720.
- Sulfate <=> Adenylyl sulfate. ATP + Sulfate <=> Diphosphate + Adenylyl sulfate (R00529, EC 2.7.7.4). Catalysed by sulfate adenylyltransferase subunit 1: H4N58_02720; sulfate adenylyltransferase subunit 2: cysD (H4N58_02725); sulfate adenylyltransferase: cysC (H4N58_02740).
- N-Acetylornithine <=> L-Ornithine. N-Acetylornithine + H2O <=> Acetate + L-Ornithine (R00669, EC 3.5.1.16). Catalysed by acetylornithine deacetylase: H4N58_03515.
- (S)-Lactate <=> Pyruvate. (S)-Lactate + NAD+ <=> Pyruvate + NADH + H+ (R00703, EC 1.1.1.27). Catalysed by L-lactate dehydrogenase: H4N58_14915.
- Ethanol <=> Acetaldehyde. Ethanol + NADP+ <=> Acetaldehyde + NADPH + H+ (R00746, EC 1.1.1.2). Catalysed by alcohol dehydrogenase (NADP+): H4N58_09670.
- Ethanol <=> Acetaldehyde. Ethanol + NAD+ <=> Acetaldehyde + NADH + H+ (R00754, EC 1.1.1.1). Catalysed by alcohol dehydrogenase, propanol-preferring: H4N58_02110, H4N58_10910.
- 5-Phosphoribosylamine <=> 5-Phospho-alpha-D-ribose 1-diphosphate. 5-Phosphoribosylamine + Diphosphate + L-Glutamate <=> L-Glutamine + 5-Phospho-alpha-D-ribose 1-diphosphate + H2O (R01072, EC 2.4.2.14). Catalysed by amidophosphoribosyltransferase: H4N58_02150.
- L-Leucine <=> 4-Methyl-2-oxopentanoate. L-Leucine + 2-Oxoglutarate <=> 4-Methyl-2-oxopentanoate + L-Glutamate (R01090, EC 2.6.1.42). Catalysed by branched-chain amino acid aminotransferase: H4N58_08710, H4N58_13145.
- Butanoyl-CoA <=> Crotonoyl-CoA. Butanoyl-CoA + FAD <=> FADH2 + Crotonoyl-CoA (R01175, EC 1.3.3.6, 1.3.8.7). Catalysed by acyl-CoA oxidase: H4N58_17990; acyl-CoA dehydrogenase: H4N58_10645, H4N58_13575, H4N58_18925.
- alpha-D-Glucose <=> beta-D-Glucose (R01602, EC 5.1.3.3). Catalysed by aldose 1-epimerase: H4N58_00685.
- beta-D-Glucose <=> beta-D-Glucose 6-phosphate. ATP + beta-D-Glucose <=> ADP + beta-D-Glucose 6-phosphate (R01600, EC 2.7.1.2). Catalysed by glucokinase: H4N58_07625, H4N58_07630, H4N58_13025.
- beta-D-Glucose <=> beta-D-Glucose 6-phosphate. Polyphosphate + beta-D-Glucose <=> Polyphosphate + beta-D-Glucose 6-phosphate (R02187, EC 2.7.1.63). Catalysed by polyphosphate glucokinase: H4N58_18300.
- Apo-[acyl-carrier protein] <=> Acyl-carrier protein. CoA + Apo-[acyl-carrier protein] <=> Adenosine 3',5'-bisphosphate + Acyl-carrier protein (R01625, EC 2.7.8.7). Catalysed by holo-[acyl-carrier protein] synthase: H4N58_17150.
- alpha-D-Glucose <=> alpha-D-Glucose 6-phosphate. ATP + alpha-D-Glucose <=> ADP + alpha-D-Glucose 6-phosphate (R01786, EC 2.7.1.2). Catalysed by glucokinase: H4N58_07625, H4N58_07630, H4N58_13025.
- (S)-3-Hydroxybutanoyl-CoA <=> Acetoacetyl-CoA. (S)-3-Hydroxybutanoyl-CoA + NAD+ <=> Acetoacetyl-CoA + NADH + H+ (R01975, EC 1.1.1.35). Catalysed by 3-hydroxyacyl-CoA dehydrogenase: H4N58_05830; 3-hydroxyacyl-CoA dehydrogenase / enoyl-CoA hydratase / 3-hydroxybutyryl-CoA epimerase: H4N58_03155, H4N58_19105.
- alpha-D-Glucose <=> alpha-D-Glucose 6-phosphate. Polyphosphate + alpha-D-Glucose <=> Polyphosphate + alpha-D-Glucose 6-phosphate (R02189, EC 2.7.1.63). Catalysed by polyphosphate glucokinase: H4N58_18300.
- N-Acetylornithine <=> N-Acetyl-L-glutamate 5-semialdehyde. N-Acetylornithine + 2-Oxoglutarate <=> N-Acetyl-L-glutamate 5-semialdehyde + L-Glutamate (R02283, EC 2.6.1.11). Catalysed by acetylornithine/N-succinyldiaminopimelate aminotransferase: H4N58_09290.
- Prunasin <=> Mandelonitrile. Prunasin + H2O <=> Mandelonitrile + D-Glucose (R02558, EC 3.2.1.21). Catalysed by beta-glucosidase: H4N58_05665, H4N58_13140, H4N58_14455, H4N58_18955; beta-glucosidase: H4N58_18235, H4N58_19000.
- Long-chain alcohol <=> Wax ester. Long-chain acyl-CoA + Long-chain alcohol <=> CoA + Wax ester (R13459, EC 2.3.1.75). Catalysed by wax synthase / diacylglycerol O-acyltransferase: H4N58_15420.
- Prunasin <=> Amygdalin. Prunasin + D-Glucose <=> Amygdalin + H2O (R02985, EC 3.2.1.21). Catalysed by beta-glucosidase: H4N58_05665, H4N58_13140, H4N58_14455, H4N58_18955; beta-glucosidase: H4N58_18235, H4N58_19000.
- (S)-3-Hydroxybutanoyl-CoA <=> Crotonoyl-CoA. (S)-3-Hydroxybutanoyl-CoA <=> Crotonoyl-CoA + H2O (R03026, EC 4.2.1.17). Catalysed by enoyl-CoA hydratase: H4N58_13480; 3-hydroxyacyl-CoA dehydrogenase / enoyl-CoA hydratase / 3-hydroxybutyryl-CoA epimerase: H4N58_03155, H4N58_19105.
- (S)-2-Methylbutanoyl-CoA <=> 2-Methylbut-2-enoyl-CoA. (S)-2-Methylbutanoyl-CoA + Acceptor <=> 2-Methylbut-2-enoyl-CoA + Reduced acceptor (R03172, EC 1.3.8.5, 1.3.8.7). Catalysed by acyl-CoA dehydrogenase: H4N58_10645, H4N58_13575, H4N58_18925; short-chain 2-methylacyl-CoA dehydrogenase: H4N58_15675.
- Links (S)-2-Methylbutanoyl-CoA and CoA. (S)-2-Methylbutanoyl-CoA + Enzyme N6-(dihydrolipoyl)lysine <=> CoA + [Dihydrolipoyllysine-residue (2-methylpropanoyl)transferase] S-(2-methylbutanoyl)dihydrolipoyllysine (R03174, EC 2.3.1.168). Catalysed by 2-oxoisovalerate dehydrogenase E2 component (dihydrolipoyl transacylase): H4N58_18695.
- 5-Phosphoribosylamine <=> 5'-Phosphoribosylglycinamide. ATP + 5-Phosphoribosylamine + Glycine <=> ADP + Orthophosphate + 5'-Phosphoribosylglycinamide (R04144, EC 6.3.4.13). Catalysed by phosphoribosylamine---glycine ligase: purD (H4N58_18160).
- 5'-Phosphoribosylglycinamide <=> 5'-Phosphoribosyl-N-formylglycinamide. 10-Formyltetrahydrofolate + 5'-Phosphoribosylglycinamide <=> Tetrahydrofolate + 5'-Phosphoribosyl-N-formylglycinamide (R04325, EC 2.1.2.2). Catalysed by phosphoribosylglycinamide formyltransferase 1: H4N58_16040.
- 5'-Phosphoribosyl-N-formylglycinamide <=> 2-(Formamido)-N1-(5'-phosphoribosyl)acetamidine. ATP + 5'-Phosphoribosyl-N-formylglycinamide + L-Glutamine + H2O <=> ADP + Orthophosphate + 2-(Formamido)-N1-(5'-phosphoribosyl)acetamidine + L-Glutamate (R04463, EC 6.3.5.3). Catalysed by phosphoribosylformylglycinamidine synthase subunit PurS: purS (H4N58_18085); phosphoribosylformylglycinamidine synthase subunit PurQ / glutaminase: purQ; phosphoribosylformylglycinamidine synthase subunit PurL: purL (H4N58_18020).
- 2-(Formamido)-N1-(5'-phosphoribosyl)acetamidine <=> Aminoimidazole ribotide. ATP + 2-(Formamido)-N1-(5'-phosphoribosyl)acetamidine <=> ADP + Orthophosphate + Aminoimidazole ribotide (R04208, EC 6.3.3.1). Catalysed by phosphoribosylformylglycinamidine cyclo-ligase: H4N58_02155.
- Aminoimidazole ribotide <=> 5-Carboxyamino-1-(5-phospho-D-ribosyl)imidazole. ATP + Aminoimidazole ribotide + HCO3- <=> ADP + Orthophosphate + 5-Carboxyamino-1-(5-phospho-D-ribosyl)imidazole (R07404, EC 6.3.4.18). Catalysed by 5-(carboxyamino)imidazole ribonucleotide synthase: H4N58_15615.
- 5-Carboxyamino-1-(5-phospho-D-ribosyl)imidazole <=> 1-(5-Phospho-D-ribosyl)-5-amino-4-imidazolecarboxylate (R07405, EC 5.4.99.18). Catalysed by 5-(carboxyamino)imidazole ribonucleotide mutase: purE (H4N58_15610).
- 1-(5-Phospho-D-ribosyl)-5-amino-4-imidazolecarboxylate <=> 1-(5'-Phosphoribosyl)-5-amino-4-(N-succinocarboxamide)-imidazole. ATP + 1-(5-Phospho-D-ribosyl)-5-amino-4-imidazolecarboxylate + L-Aspartate <=> ADP + Orthophosphate + 1-(5'-Phosphoribosyl)-5-amino-4-(N-succinocarboxamide)-imidazole (R04591, EC 6.3.2.6). Catalysed by phosphoribosylaminoimidazole-succinocarboxamide synthase: H4N58_18095.
- 1-(5'-Phosphoribosyl)-5-amino-4-(N-succinocarboxamide)-imidazole <=> 1-(5'-Phosphoribosyl)-5-amino-4-imidazolecarboxamide. 1-(5'-Phosphoribosyl)-5-amino-4-(N-succinocarboxamide)-imidazole <=> Fumarate + 1-(5'-Phosphoribosyl)-5-amino-4-imidazolecarboxamide (R04559, EC 4.3.2.2). Catalysed by adenylosuccinate lyase: H4N58_18135.
- 1-(5'-Phosphoribosyl)-5-amino-4-imidazolecarboxamide <=> 1-(5'-Phosphoribosyl)-5-formamido-4-imidazolecarboxamide. 10-Formyltetrahydrofolate + 1-(5'-Phosphoribosyl)-5-amino-4-imidazolecarboxamide <=> Tetrahydrofolate + 1-(5'-Phosphoribosyl)-5-formamido-4-imidazolecarboxamide (R04560, EC 2.1.2.3). Catalysed by phosphoribosylaminoimidazolecarboxamide formyltransferase / IMP cyclohydrolase: purH.
- (2S,3S)-3-Hydroxy-2-methylbutanoyl-CoA <=> 2-Methylacetoacetyl-CoA. (2S,3S)-3-Hydroxy-2-methylbutanoyl-CoA + NAD+ <=> 2-Methylacetoacetyl-CoA + NADH + H+ (R04203, EC 1.1.1.35). Catalysed by 3-hydroxyacyl-CoA dehydrogenase: H4N58_05830; 3-hydroxyacyl-CoA dehydrogenase / enoyl-CoA hydratase / 3-hydroxybutyryl-CoA epimerase: H4N58_03155, H4N58_19105.
- (2S,3S)-3-Hydroxy-2-methylbutanoyl-CoA <=> 2-Methylbut-2-enoyl-CoA. (2S,3S)-3-Hydroxy-2-methylbutanoyl-CoA <=> 2-Methylbut-2-enoyl-CoA + H2O (R04204, EC 4.2.1.17). Catalysed by enoyl-CoA hydratase: H4N58_13480; 3-hydroxyacyl-CoA dehydrogenase / enoyl-CoA hydratase / 3-hydroxybutyryl-CoA epimerase: H4N58_03155, H4N58_19105.
- 2-Octaprenyl-6-methoxy-1,4-benzoquinone <=> 2-Octaprenyl-3-methyl-6-methoxy-1,4-benzoquinone. 2-Octaprenyl-6-methoxy-1,4-benzoquinone + S-Adenosyl-L-methionine <=> 2-Octaprenyl-3-methyl-6-methoxy-1,4-benzoquinone + S-Adenosyl-L-homocysteine (R04990). Catalysed by demethylmenaquinone methyltransferase / 2-methoxy-6-polyprenyl-1,4-benzoquinol methylase: H4N58_17040.
- Divinyl chlorophyllide a <=> Chlorophyllide. Divinyl chlorophyllide a + NADPH + H+ <=> Chlorophyllide + NADP+ (R06272, EC 1.3.1.75). Catalysed by divinyl chlorophyllide a 8-vinyl-reductase: H4N58_11600.
- Protochlorophyllide <=> Divinylprotochlorophyllide. Divinylprotochlorophyllide + NADPH + H+ <=> Protochlorophyllide + NADP+ (R06896, EC 1.3.1.75). Catalysed by divinyl chlorophyllide a 8-vinyl-reductase: H4N58_11600.
- Butanoyl-CoA <=> Crotonoyl-CoA. Butanoyl-CoA + NADP+ <=> Crotonoyl-CoA + NADPH + H+ (R09738, EC 1.3.1.86). Catalysed by crotonyl-CoA reductase: ccrA (H4N58_06095).
- Very-long-chain acyl-CoA <=> Very-long-chain alpha-carboxyacyl-CoA. ATP + Very-long-chain acyl-CoA + HCO3- <=> ADP + Orthophosphate + Very-long-chain alpha-carboxyacyl-CoA (R13256, EC 6.4.1.-). Catalysed by acetyl-CoA/propionyl-CoA/long-chain acyl-CoA carboxylase, biotin carboxylase, biotin carboxyl carrier protein: H4N58_00430, H4N58_15700; propionyl-CoA/long-chain acyl-CoA carboxylase carboxyl transferase subunit: H4N58_15640; acyl-CoA carboxylase epsilon subunit: H4N58_15645.
- Bilirubin <=> Biliverdin. Bilirubin + Oxidised coenzyme F420-(gamma-Glu)n <=> Biliverdin + Reduced coenzyme F420-(gamma-Glu)n (R12481, EC 1.3.98.-). Catalysed by F420H(2)-dependent biliverdin reductase: H4N58_01800.
- UDP-glucose <=> D-Glucose 1-phosphate. UTP + D-Glucose 1-phosphate <=> Diphosphate + UDP-glucose (R00289, EC 2.7.7.9). Catalysed by UTP--glucose-1-phosphate uridylyltransferase: H4N58_03920.
- D-Fructose <=> D-Fructose 6-phosphate. ATP + D-Fructose <=> ADP + D-Fructose 6-phosphate (R00760, EC 2.7.1.4). Catalysed by fructokinase: H4N58_04595.
- Sucrose <=> D-Fructose. Sucrose + H2O <=> D-Fructose + D-Glucose (R00801, EC 3.2.1.20). Catalysed by alpha-glucosidase: H4N58_03795, H4N58_06675.
- UDP-glucose <=> alpha,alpha'-Trehalose 6-phosphate. UDP-glucose + alpha-D-Glucose 6-phosphate <=> UDP + alpha,alpha'-Trehalose 6-phosphate (R02737, EC 2.4.1.15). Catalysed by trehalose 6-phosphate synthase: H4N58_03410.
- alpha,alpha'-Trehalose 6-phosphate <=> alpha,alpha-Trehalose. alpha,alpha'-Trehalose 6-phosphate + H2O <=> alpha,alpha-Trehalose + Orthophosphate (R02778, EC 3.1.3.12). Catalysed by trehalose 6-phosphate phosphatase: otsB (H4N58_03440).
- (S)-3-Methyl-2-oxopentanoic acid + Enzyme N6-(lipoyl)lysine <=> [Dihydrolipoyllysine-residue (2-methylpropanoyl)transferase] S-(2-methylbutanoyl)dihydrolipoyllysine + CO2 (R04225, EC 1.2.4.4). Catalysed by 2-oxoisovalerate dehydrogenase E1 component subunit alpha: pdhA (H4N58_18705); 2-oxoisovalerate dehydrogenase E1 component subunit beta: H4N58_18700.
- Enzyme N6-(dihydrolipoyl)lysine + NAD+ <=> Enzyme N6-(lipoyl)lysine + NADH + H+ (R07618, EC 1.8.1.4). Catalysed by dihydrolipoyl dehydrogenase: lpdA.

Modules complete in this genome
- Valine/isoleucine biosynthesis, pyruvate => valine / 2-oxobutanoate => isoleucine (M00019)
- Histidine biosynthesis, PRPP => histidine (M00026)
- Threonine biosynthesis, aspartate => homoserine => threonine (M00018)
- Leucine biosynthesis, 2-oxoisovalerate => 2-oxoisocaproate (M00432)
- dTDP-L-Rha biosynthesis, Glc-1P => dTDP-L-Rha (M00793)
- Deferoxamine biosynthesis, lysine => deferoxamine E/B (M01053)
- Ornithine-ammonia cycle (M00978)
